Pathway: Vancomycin resistance - Listeria monocytogenes F2365 (serotype 4b)
KEGG pathway lmf01502
Organism: Listeria monocytogenes F2365 (serotype 4b) (Prokaryotes > Bacteria > Bacilli > Listeria)
Derived from the reference map by orthology, which does not show that the pathway is active here.
Class: Human Diseases > Drug resistance: antimicrobial

## Genes
  LMOf2365_0872: D-alanine--D-alanine ligase [K01921; EC 6.3.2.4]
  alr (LMOf2365_0905): alanine racemase [K01775; EC 5.1.1.1]
  murF (LMOf2365_0873): UDP-N-acetylmuramoyl-tripeptide--D-alanyl-D-alanine ligase [K01929; EC 6.3.2.10]
  mraY (LMOf2365_2069): phospho-N-acetylmuramoyl-pentapeptide-transferase [K01000; EC 2.7.8.13]
  murG (LMOf2365_2067): UDP-N-acetylglucosamine--N-acetylmuramyl-(pentapeptide) pyrophosphoryl-undecaprenol N-acetylglucosamine transferase [K02563; EC 2.4.1.227]
  LMOf2365_1883: putative D-alanyl-D-alanine carboxypeptidase [K07260; EC 3.4.17.14]
